Terpenoid backbone biosynthesis in Serratia liquefaciens
Subsystem of Serratia_liquefaciens_S38_bc38_testmultiplegenomes (TheMEMOLab/SalmonMicrobialGenomeAtlas_SMGA), a genome-scale metabolic model of Serratia liquefaciens. It holds 11 reactions and 10 genes.
The model file names no subsystems; reactions are grouped by the subsystem or pathway that their identifiers have in BiGG, VMH, KEGG or MetaCyc, so a group may be only a fragment of its pathway.

- CTP + 2-C-methyl-D-erythritol 4-phosphate => Diphosphate + 4-(cytidine 5'-diphospho)-2-C-methyl-D-erythritol in the cytosol. CTP 2 C Methyl D erythritol 4 phosphate cytidylyltransferase (EC 2.7.7.60), encoded by Serratia_liquefaciens_S38_bc38__testmultiplegenomes.RAST.CDS.2242 or Serratia_liquefaciens_S38_bc38__testmultiplegenomes.RAST.CDS.2243.
- ATP + 4-(cytidine 5'-diphospho)-2-C-methyl-D-erythritol => H+ + ADP + 2-phospho-4-(cytidine 5'-diphospho)-2-C-methyl-D-erythritol in the cytosol. ATP 4 Cytidine 5 diphospho 2 C methyl D erythritol 2 phosphotransferase (EC 2.7.1.148), encoded by Serratia_liquefaciens_S38_bc38__testmultiplegenomes.RAST.CDS.910.
- 2-phospho-4-(cytidine 5'-diphospho)-2-C-methyl-D-erythritol <=> CMP + 2-C-methyl-D-erythritol 2,4-cyclodiphosphate in the cytosol. 2 Phospho 4 cytidine 5 diphospho 2 C methyl D erythritol CMP lyase cyclizing (EC 4.6.1.12), encoded by Serratia_liquefaciens_S38_bc38__testmultiplegenomes.RAST.CDS.2241.
- Nicotinamide adenine dinucleotide phosphate + 2-C-methyl-D-erythritol 4-phosphate <=> H+ + Nicotinamide adenine dinucleotide phosphate - reduced + 1-deoxy-D-xylulose 5-phosphate in the cytosol. 1 Deoxy D xylulose 5 phosphate isomeroreductase (EC 1.1.1.267), encoded by Serratia_liquefaciens_S38_bc38__testmultiplegenomes.RAST.CDS.4072.
- H+ + Nicotinamide adenine dinucleotide phosphate - reduced + 1-hydroxy-2-methyl-2-(E)-butenyl 4-diphosphate => H2O + Nicotinamide adenine dinucleotide phosphate + Isopentenyl diphosphate in the cytosol. isopentenyl diphosphate NADP plus oxidoreductase (EC 1.17.1.2), encoded by Serratia_liquefaciens_S38_bc38__testmultiplegenomes.RAST.CDS.2367.
- Isopentenyl diphosphate <=> Dimethylallyl diphosphate in the cytosol. Isopentenyl diphosphate delta3 delta2 isomerase (EC 5.3.3.2), encoded by Serratia_liquefaciens_S38_bc38__testmultiplegenomes.RAST.CDS.697.
- Isopentenyl diphosphate + Dimethylallyl diphosphate => H+ + Diphosphate + Geranyl diphosphate in the cytosol. GPPSYN RXN (EC 2.5.1.1), encoded by Serratia_liquefaciens_S38_bc38__testmultiplegenomes.RAST.CDS.2008.
- Isopentenyl diphosphate + Geranyl diphosphate => H+ + Diphosphate + Farnesyl diphosphate in the cytosol. Geranyl diphosphate isopentenyl diphosphate geranyltrans transferase (EC 2.5.1.10), encoded by Serratia_liquefaciens_S38_bc38__testmultiplegenomes.RAST.CDS.2008.
- 5 Isopentenyl diphosphate + Farnesyl diphosphate => 5 H+ + 5 Diphosphate + All-trans-Octaprenyl diphosphate in the cytosol. 2E 6E farnesyl diphosphate isopentenyl diphosphate farnesyltranstransferase adding 5 isopentenyl units (EC 2.5.1.90), encoded by Serratia_liquefaciens_S38_bc38__testmultiplegenomes.RAST.CDS.2630 or Serratia_liquefaciens_S38_bc38__testmultiplegenomes.RAST.CDS.2631.
- 7 Isopentenyl diphosphate + Trans,trans,cis-Geranylgeranyl diphosphate => 7 H+ + 7 Diphosphate + Undecaprenyl diphosphate in the cytosol. 2E 6E farnesyl diphosphate isopentenyl diphosphate cistransferase adding 8 isopentenyl units (EC 2.5.1.31), encoded by unknown gene.
- H+ + Nicotinamide adenine dinucleotide - reduced + 1-hydroxy-2-methyl-2-(E)-butenyl 4-diphosphate => H2O + Nicotinamide adenine dinucleotide + Dimethylallyl diphosphate in the cytosol. R08210 (EC 1.17.1.2), encoded by Serratia_liquefaciens_S38_bc38__testmultiplegenomes.RAST.CDS.2367.

Genes: Serratia_liquefaciens_S38_bc38__testmultiplegenomes.RAST.CDS.697, Serratia_liquefaciens_S38_bc38__testmultiplegenomes.RAST.CDS.2008, Serratia_liquefaciens_S38_bc38__testmultiplegenomes.RAST.CDS.2242, Serratia_liquefaciens_S38_bc38__testmultiplegenomes.RAST.CDS.2243, Serratia_liquefaciens_S38_bc38__testmultiplegenomes.RAST.CDS.910, Serratia_liquefaciens_S38_bc38__testmultiplegenomes.RAST.CDS.2241, Serratia_liquefaciens_S38_bc38__testmultiplegenomes.RAST.CDS.4072, Serratia_liquefaciens_S38_bc38__testmultiplegenomes.RAST.CDS.2367, Serratia_liquefaciens_S38_bc38__testmultiplegenomes.RAST.CDS.2630, Serratia_liquefaciens_S38_bc38__testmultiplegenomes.RAST.CDS.2631